# De Novo Triacylglycerol Biosynthesis TG(10:0/i-15:0/16:0) (SMP0158880)

Organism: Bos taurus
Category: Metabolite Pathway / Metabolic
Propagated by homology from SMP0032153

## Reactions among these elements
1. Dihydroxyacetone phosphate + NADH => Glycerol 3-phosphate + NAD; enzyme: Glycerol-3-phosphate dehydrogenase [NAD(+)], cytoplasmic (GPD1)
2. Decanoyl-CoA + Glycerol 3-phosphate => Coenzyme A + LysoPA(10:0/0:0); enzyme: Glycerol-3-phosphate acyltransferase (GNPAT), glycerol-3-phosphate acyltransferase
3. LysoPA(10:0/0:0) + Isopentadecanoyl-CoA => Coenzyme A + PA(10:0/i-15:0); enzyme: 1-Acyl-sn-glycerol-3-phosphate acyltransferase (AGPAT1)
4. PA(10:0/i-15:0) + Water => DG(10:0/i-15:0/0:0) + Phosphate; enzyme: Phosphatidate phosphatase

## Proteins
Glycerol-3-phosphate dehydrogenase [NAD(+)], cytoplasmic (GPD1, Q5EA88)

## Metabolites
Coenzyme A; Decanoyl-CoA; DG(10:0/i-15:0/0:0); Dihydroxyacetone phosphate; Glycerol 3-phosphate; Hydrogen Ion; Isopentadecanoyl-CoA; LysoPA(10:0/0:0); NAD; NADH; PA(10:0/i-15:0); Phosphate; TG(10:0/i-15:0/16:0); Water

## Description
A triglyceride (TG, triacylglycerol, TAG, or triacylglyceride) is an ester derived from glycerol and three fatty acids. Triglycerides are the main constituents of body fat in humans and other animals, as well as vegetable fat. They are also present in the blood to enable the bidirectional transference of adipose fat and blood glucose from the liver, and are a major component of human skin oils. (Wikipedia) De novo biosynthesis of triglycerides is also known as the phosphatidic acid pathway, and it is mainly associated with the liver and adipose tissue. All membrane-localized enzymes are coloured dark green in the image. First, dihydroxyacetone phosphate (or glycerone phosphate) from glycolysis is used by the cytosolic enzyme glycerol-3-phosphate dehydrogenase [NAD(+)] to synthesize sn-glycerol 3-phosphate. Second, the mitochondrial outer membrane enzyme glycerol-3-phosphate acyltransferase esterifies an acyl-group to the sn-1 position of sn-glycerol 3-phosphate to form 1-acyl-sn-glycerol 3-phosphate (lysophosphatidic acid or LPA). The next three steps are localized to the endoplasmic reticulum membrane. The enzyme 1-acyl-sn-glycerol-3-phosphate acyltransferase converts LPA into phosphatidic acid (1,2-diacyl-sn-glycerol 3-phosphate) by esterifying an acyl-group to the sn-2 position of the glycerol backbone. Next, magnesium-dependent phosphatidate phosphatase catalyzes the conversion of phosphatidic acid into diacylglycerol. Last, the enzyme diacylglycerol O-acyltransferase synthesizes triacylglycerol from diacylglycerol and a fatty acyl-CoA.

## References
PMID 16305752, PMID 16276094, PMID 11860120, PMID 19393038, PMID 11827942, PMID 12077321